Ubiquinone and other terpenoid-quinone biosynthesis in Gardnerella vaginalis
Subsystem of 2702.343 (emmamglass/bacterialvaginosis_interactions), a genome-scale metabolic model of Gardnerella vaginalis. It holds 7 reactions and 4 genes.
The model file names no subsystems; reactions are grouped by the subsystem or pathway that their identifiers have in BiGG, VMH, KEGG or MetaCyc, so a group may be only a fragment of its pathway.
The model names genes by KEGG entries, such as gvh:HMPREF9231_0993. These are probably homologs, not this organism's own genes.

- 1-4-Dihydroxy-2-naphthoate + Phytyl diphosphate → Demethylphylloquinone + CO2 + PPi + 2 H+ in the cytosol. rxn04673 (EC 2.5.1.-), encoded by gvh:HMPREF9231_0993.
- S-Adenosyl-L-methionine + Demethylphylloquinone → Vitamin K1 + S-Adenosyl-homocysteine + H+ in the cytosol. rxn04674 (EC 2.1.1.163), encoded by limn:HKT17_03515.
- 2-Polyprenyl-6-methoxy-1,4-benzoquinone + S-Adenosyl-L-methionine ⇌ 2-Polyprenyl-3-methyl-6-methoxy-1,4-benzoquinone + S-Adenosyl-homocysteine + H+ in the cytosol. R08774 (EC 2.1.1.201), encoded by limn:HKT17_03515.
- S-Adenosyl-L-methionine + 2dmmq7 ⇌ mql7 + S-Adenosyl-homocysteine + H+ in the cytosol. S-Adenosyl-L-Methione:Demethylmenaquinone Methyltransferase (EC 2.1.1.163), encoded by limn:HKT17_03515.
- Demethylmenaquinol + S-Adenosyl-L-methionine ⇌ Menaquinol + S-Adenosyl-homocysteine + H+ in the cytosol. S-adenosyl-L-methione:demethylmenaquinol methyltransferase (EC 2.1.1.163), encoded by limn:HKT17_03515.
- L-Tyrosine + 2-Oxoglutarate ⇌ p-hydroxyphenylpyruvate + L-Glutamate in the cytosol. Tyrosine Transaminase (EC 2.6.1.1, 2.6.1.5, 2.6.1.57), encoded by gvh:HMPREF9231_0222 or gvh:HMPREF9231_1230.
- 2-Octaprenyl-6-methoxy-1,4-benzoquinone + S-Adenosyl-L-methionine → 2-Octaprenyl-3-methyl-6-methoxy-1,4-benzoquinone + S-Adenosyl-homocysteine + H+ in the cytosol. rxn03397_c (EC 2.1.1.201), encoded by limn:HKT17_03515.

Genes: gvh:HMPREF9231_0993, gvh:HMPREF9231_0222, gvh:HMPREF9231_1230, limn:HKT17_03515